One subsystem of EMBL GEMs Streptococcus anginosus C238, a genome-scale metabolic model of Streptococcus anginosus C238: 9 reactions and 2 genes.
The model file names no subsystems; reactions are grouped by the subsystem or pathway that their identifiers have in BiGG, VMH, KEGG or MetaCyc, so a group may be only a fragment of its pathway.

1. FASm220
   3 H+ + (S)-Methylmalonyl-CoA + 2 NADPH + Arachidic acid -> CO2 + CoA + H2O + 2 NADP+ + Methyl behenic acid  (cytosol)
   Genes: WP_020999582.1

2. FASm240
   3 H+ + (S)-Methylmalonyl-CoA + 2 NADPH + Methyl behenic acid -> CO2 + CoA + H2O + 2 NADP+ + Dimethyl lignoceric acid  (cytosol)
   Genes: WP_020999582.1

3. FASm260
   3 H+ + (S)-Methylmalonyl-CoA + 2 NADPH + Dimethyl lignoceric acid -> CO2 + CoA + H2O + 2 NADP+ + Tri-methyl hexacosanoate  (cytosol)
   Genes: WP_020999582.1

4. FASm280
   3 H+ + (S)-Methylmalonyl-CoA + 2 NADPH + Tri-methyl hexacosanoate -> CO2 + CoA + H2O + 2 NADP+ + Tetra-methyl octacosanoate  (cytosol)
   Genes: WP_020999582.1

5. PDIMAS
   2 H+ + 2 Tetra-methyl octacosanoate + Phthiocerol A -> 2 H2O + Phthiocerol dimycocerosate A (Mtb)  (cytosol)

6. PREPTHS
   14 H+ + 2 Malonyl-CoA + 2 (S)-Methylmalonyl-CoA + 10 NADPH + Eicosanoyl-ACP (n-C20:0) -> 2 CO2 + 4 CoA + 5 H2O + 10 NADP+ + Phthiocerol precursor bound ACP  (cytosol)

7. PREPHACPH
   H2O + Phthiocerol precursor bound ACP -> Acyl carrier protein + H+ + Phthiocerol precursor  (cytosol)
   Genes: WP_003035821.1

8. PHTHDLS
   H+ + Phthiocerol precursor -> CO2 + Phthiodolone  (cytosol)

9. PHTHS
   S-Adenosyl-L-methionine + NADPH + Phthiodolone -> S-Adenosyl-L-homocysteine + NADP+ + Phthiocerol A  (cytosol)

Genes: WP_020999582.1, WP_003035821.1

Subsystem: Membrane Metabolism